PEPTIDOGLYCANSYN-PWY2 in an organism or community that the file does not name
Subsystem of GCA_003269275.1 (dienerlab/2026_strain_course), a genome-scale metabolic model of an organism or community that the file does not name. It holds 13 reactions and 9 genes.

- Phosphoenolpyruvate + UDP-N-acetylglucosamine -> Phosphate + UDP-N-acetylglucosamine enolpyruvate in the cytosol. Phosphoenolpyruvate:UDP-N-acetyl-D-glucosamine 1-carboxyvinyl-transferase (EC 2.5.1.7), encoded by QLTS01000005_1_85.
- H+ + NADH + UDP-N-acetylglucosamine enolpyruvate -> NAD + UDP-MurNAc in the cytosol. UDP-N-acetylmuramate:NADP+ oxidoreductase (EC 1.3.1.98), encoded by QLTS01000010_1_66.
- ATP + L-Alanine + UDP-MurNAc -> Phosphate + H+ + ADP + UDP-N-acetylmuramoyl-L-alanine in the cytosol. UDP-N-acetylmuramate:L-alanine ligase (ADP-forming) (EC 6.3.2.8), encoded by QLTS01000010_1_23.
- ATP + D-Glutamate + UDP-N-acetylmuramoyl-L-alanine -> Phosphate + H+ + ADP + UDP-N-acetylmuramoyl-L-alanyl-D-glutamate in the cytosol. UDP-N-acetylmuramoyl-L-alanine:D-glutamate ligase(ADP-forming) (EC 6.3.2.9), encoded by QLTS01000010_1_21.
- ATP + meso-2,6-Diaminopimelate + UDP-N-acetylmuramoyl-L-alanyl-D-glutamate -> Phosphate + H+ + ADP + UDP-N-acetylmuramoyl-L-alanyl-D-gamma-glutamyl-meso-2-6-diaminopimelate in the cytosol. UDP-N-acetylmuramoyl-L-alanyl-D-glutamate:(L)-meso-2,6-diaminoheptanedioate gamma-ligase (ADP-forming) (EC 6.3.2.13), encoded by QLTS01000010_1_18.
- ATP + Ala-Ala + UDP-N-acetylmuramoyl-L-alanyl-D-gamma-glutamyl-meso-2-6-diaminopimelate -> Phosphate + H+ + ADP + UDP-N-acetylmuramoyl-L-alanyl-D-glutamyl-6-carboxy-L-lysyl-D-alanyl- D-alanine in the cytosol. UDP-N-acetylmuramoyl-L-alanyl-D-glutamyl-meso-2,6-diaminoheptanedioate:D-alanyl-D-alanine ligase(ADP-forming) (EC 6.3.2.10), encoded by QLTS01000010_1_19.
- UDP-N-acetylmuramoyl-L-alanyl-D-glutamyl-6-carboxy-L-lysyl-D-alanyl- D-alanine + Undecaprenylphosphate <-> UMP + Undecaprenyl-diphospho-N-acetylmuramoyl-L-alanyl-D-glutamyl-meso-2-6-diaminopimeloyl-D-alanyl-D-alanine in the cytosol. UDP-N-acetylmuramoyl-L-alanyl-gamma-D-glutamyl-meso-2,6-diaminopimeloyl-D-alanyl-D-alanine:undecaprenyl-phosphate phospho-N-acetylmuramoyl-pentapeptide-transferase (EC 2.7.8.13), encoded by QLTS01000010_1_20.
- UDPMurAc(oyl-L-Ala-D-gamma-Glu-L-Lys-D-Ala-D-Ala) + Undecaprenylphosphate <-> UMP + MurAc(oyl-L-Ala-D-gamma-Glu-L-Lys-D-Ala-D-Ala)-diphospho- undecaprenol in the cytosol. UDPMurAc(oyl-L-Ala-D-gamma-Glu-L-Lys-D-Ala-D-Ala):undecaprenyl-phosphate phospho-N-acetylmuramoyl-pentapeptide-transferase (EC 2.7.8.13), encoded by QLTS01000010_1_20.
- UDP-N-acetylglucosamine + MurAc(oyl-L-Ala-D-gamma-Glu-L-Lys-D-Ala-D-Ala)-diphospho- undecaprenol <-> UDP + Undecaprenyl-diphospho-N-acetylmuramoyl-(N-acetylglucosamine)-L-alanyl-gamma-D-glutamyl-L-lysyl-D-alanyl-D-alanine in the cytosol. UDP-N-acetyl-D-glucosamine:N-acetyl-alpha-D-muramyl(oyl-L-Ala-gamma-D-Glu-L-Lys-D-Ala-D-Ala)-diphosphoundecaprenol 4-beta-N-acetylglucosaminlytransferase (EC 2.4.1.227), encoded by QLTS01000010_1_22.
- UDP-N-acetylglucosamine + Undecaprenyl-diphospho-N-acetylmuramoyl-L-alanyl-D-glutamyl-meso-2-6-diaminopimeloyl-D-alanyl-D-alanine <-> UDP + Undecaprenyl-diphospho-N-acetylmuramoyl--N-acetylglucosamine-L-ala-D-glu-meso-2-6-diaminopimeloyl-D-ala-D-ala in the cytosol. UDP-N-acetyl-D-glucosamine:undecaprenyl-diphospho-N-acetylmuramoyl-L-alanyl-gamma-D-glutamyl-meso-2,6-diaminopimeloyl-D-alanyl-D-alanine 4-beta-N-acetylglucosaminlytransferase (EC 2.4.1.227), encoded by QLTS01000010_1_22.
- H+ + NADPH + UDP-N-acetylglucosamine enolpyruvate -> NADP + UDP-MurNAc in the cytosol. UDP-N-acetylmuramate:NADP+ oxidoreductase (EC 1.3.1.98), encoded by QLTS01000010_1_66.
- ATP + 2 D-Alanine -> Phosphate + H+ + ADP + Ala-Ala in the cytosol. D-AlanineD-Alanine ligase (ADP-forming) (EC 6.3.2.4), encoded by QLTS01000010_1_24.
- ATP + Ala-Ala + UDP-N-acetylmuramoyl-L-alanyl-D-glutamyl-L-lysine -> Phosphate + H+ + ADP + UDP-N-acetylmuramoyl-L-alanyl-D-glutamyl-L-lysyl-D-alanyl-D-alanine in the cytosol. UDP-N-acetylmuramoyl-L-alanyl-D-glutamyl-L-lysine:alanyl-D-alanine ligase (ADP-forming) (EC 6.3.2.10), encoded by QLTS01000010_1_19.